platensimycin biosynthesis in an organism or community that the file does not name
Subsystem of LPlantarum (Anna-cell/mimeco), a genome-scale metabolic model of an organism or community that the file does not name. It holds 3 reactions and 2 genes.

- ATP + L-Aspartate <-> ADP + 4-Phospho-L-aspartate in the cytosol. ATP:L-aspartate 4-phosphotransferase (EC 2.7.2.4), encoded by WP_003641214.1.
- Phosphate + NADP + L-Aspartate4-semialdehyde <-> H+ + NADPH + 4-Phospho-L-aspartate in the cytosol. L-Aspartate-4-semialdehyde:NADP+ oxidoreductase (phosphorylating) (EC 1.2.1.11), encoded by WP_003642703.1.
- Acetyl-CoA + Butyryl-CoA <-> CoA + 3-Oxohexanoyl-CoA in the cytosol. butanoyl-CoA:acetyl-CoA C-butanoyltransferase (EC 2.3.1.16, 2.3.1.9), no gene assigned.

Genes: WP_003641214.1, WP_003642703.1